Pyruvate metabolism in Shigella flexneri K 315
Subsystem of AGORA2 Shigella flexneri K 315, a genome-scale metabolic model of Shigella flexneri K 315, version 2.01. It holds 22 reactions and 30 genes.

reaction | equation | compartment | EC | gene rule | PMID
ACALD: acetaldehyde dehydrogenase (acetylating) | Acetaldehyde + CoA + NAD+ <=> Acetyl-CoA + H+ + NADH | cytosol | 1.2.1.10 | BE26_RS06700 | -
ACCOACL: Acetyl-CoA:carbon-dioxide ligase (ADP-forming) | Acetyl-CoA + Carboxybiotin-carboxyl-carrier protein => Holocarboxylase (biotin covalent bound to Lys residue of apoC) + Malonyl-CoA | cytosol | 6.4.1.2 | BE26_RS00920 and BE26_RS13740 | -
POR4: Pyruvate-flavodoxin oxidoreductase (EC 1.2.7.-) | Acetyl-CoA + CO2 + Reduced ferredoxin <=> CoA + Oxidized ferredoxin + H+ + Pyruvate | cytosol | 1.2.7.1 | BE26_RS07590 | -
LDH_D: D-Lactate Dehydrogenase | D-lactate + NAD+ <=> H+ + NADH + Pyruvate | cytosol | 1.1.1.28 | BE26_RS07575 or BE26_RS12595 | -
PFL: pyruvate formate lyase | CoA + Pyruvate => Acetyl-CoA + Formate | cytosol | 2.3.1.54 | (BE26_RS20140 or BE26_RS03770 or BE26_RS04435 or BE26_RS04430 or BE26_RS20145 or BE26_RS18870) or (BE26_RS04425 or BE26_RS20135 or BE26_RS03775) | -
PTAr: phosphotransacetylase | Acetyl-CoA + phosphate <=> Acetyl phosphate + CoA | cytosol | 2.3.1.8 | BE26_RS13630 | -
ACKr: acetate kinase | Acetate + ATP <=> Acetyl phosphate + ADP | cytosol | 2.7.2.1 | BE26_RS13625 | -
ACYP_2: acylphosphatase (2) | Acetyl phosphate + H2O => Acetate + H+ + phosphate | cytosol | 3.6.1.7 | BE26_RS05010 | -
POX: pyruvate oxidase | H2O + Pyruvate + Ubiquinone-8 => Acetate + CO2 + Ubiquinol-8 | cytosol | 1.2.2.2 | BE26_RS04170 | -
AKGS: 2-Oxogluterate synthase | CO2 + NADH + Succinyl-CoA => 2-Oxoglutarate + CoA + NAD+ | cytosol | 1.2.4.2, 1.8.1.4, 2.3.1.61 | BE26_RS03165 | -
ALCD19: alcohol dehydrogenase (glycerol) | D-Glyceraldehyde + H+ + NADH <=> Glycerol + NAD+ | cytosol | 1.1.1.1 | BE26_RS24900 or BE26_RS22125 or BE26_RS06700 or BE26_RS20580 | -
LCADi: Lactaldehyde Dehydrogenase | H2O + (S)-lactaldehyde + NAD+ => 2 H+ + L-lactate + NADH | cytosol | 1.2.1.22 | BE26_RS22120 | -
L_LACD: L-Lactate dehydrogenase, irreversible | 2 Ferricytochrome c + L-lactate => 2 Ferrocytochrome C + 2 H+ + Pyruvate | cytosol | - | BE26_RS22075 | -
L_LACD2: L-Lactate dehydrogenase (ubiquinone) | L-lactate + Ubiquinone-8 => Pyruvate + Ubiquinol-8 | cytosol | 1.1.2.3 | BE26_RS22075 | -
L_LACD3: L-Lactate dehydrogenase (menaquinone) | L-lactate + Menaquinone 8 => Menaquinol 8 + Pyruvate | cytosol | 1.1.2.3 | BE26_RS22075 | -
ME2: Malic Enzyme (NADP) | L-malate + NADP+ => CO2 + NADPH + Pyruvate | cytosol | 1.1.1.40 | BE26_RS14490 | -
MGSA: Methylglyoxal Synthase | Dihydroxyacetone phosphate => methylglyoxal + phosphate | cytosol | 4.2.3.3 | BE26_RS04980 | -
LGTHL: Lactoylglutathione Lyase | Reduced glutathione + methylglyoxal => (R)-S-lactoylglutathionate(1-) | cytosol | 4.4.1.5 | BE26_RS09715 | -
GLYOX: Hydroxyacylglutathione Hydrolase | H2O + (R)-S-lactoylglutathionate(1-) => Reduced glutathione + H+ + D-lactate | cytosol | 3.1.2.6 | BE26_RS01085 | -
D_LACD: D-Lactate dehydrogenase irreversible | 2 Ferricytochrome c + D-lactate => 2 Ferrocytochrome C + 2 H+ + Pyruvate | cytosol | 1.1.2.4, 1.1.2.5 | BE26_RS07575 or BE26_RS12595 | -
LDH_D2: D-lactate dehydrogenase | D-lactate + Ubiquinone-8 => Pyruvate + Ubiquinol-8 | cytosol | 1.1.2.4 | BE26_RS12595 or BE26_RS07575 | -
PPCr: phosphoenolpyruvate carboxylase, reversible | H+ + Oxaloacetate + phosphate <=> CO2 + H2O + Phosphoenolpyruvate | cytosol | 4.1.1.31 | BE26_RS20115 | -